Lactobacillus plantarum subsp. plantarum strain SRCM100434 (Tjmoutinho/Lactobacillus): Phosphonate and phosphinate metabolism
Organism: Lactiplantibacillus plantarum subsp. plantarum
3 reactions and 3 genes.
The model file names no subsystems; reactions are grouped by the subsystem or pathway that their identifiers have in BiGG, VMH, KEGG or MetaCyc, so a group may be only a fragment of its pathway.

- CTP + Ciliatine <-> PPi + H+ + CMPciliatine in the cytosol. CTP:ethanolamine-phosphate cytidylyltransferase (EC 2.7.7.14), encoded by 337330_._19_._peg_._1761.
- Pyruvate + Ciliatine <-> L-Alanine + Phosphonoacetaldehyde in the cytosol. (2-Aminoethyl)phosphonate:pyruvate aminotransferase (EC 2.6.1.37), encoded by 337330_._19_._peg_._2482.
- H2O + Phosphonoacetaldehyde -> Phosphate + H+ + Acetaldehyde in the cytosol. 2-Phosphonoacetaldehyde phosphonohydrolase (EC 3.11.1.1), encoded by 337330_._19_._peg_._2481.

Genes: 337330_._19_._peg_._1761, 337330_._19_._peg_._2481, 337330_._19_._peg_._2482